Degradation of flavonoids - Pseudonocardia sp. HH130630-07
KEGG pathway phh00946
Organism: Pseudonocardia sp. HH130630-07 (Prokaryotes > Bacteria > Actinomycetota > Pseudonocardia)
Genes are placed on KEGG's reference pathway by orthology. The organism may not use every step.
Only part of this genome's gene assignments is listed here.
Class: Metabolism > Biosynthesis of other secondary metabolites

[Reactions]
Daidzin => Daidzein. Daidzin + H2O <=> Daidzein + beta-D-Glucose (R13051, EC 3.2.1.21). Catalysed by beta-glucosidase: AFB00_02420.
Genistin => Genistein. Genistin + H2O <=> Genistein + beta-D-Glucose (R13052, EC 3.2.1.21). Catalysed by beta-glucosidase: AFB00_02420.
Isoquercitrin => Quercetin. Isoquercitrin + H2O <=> Quercetin + beta-D-Glucose (R13065, EC 3.2.1.21). Catalysed by beta-glucosidase: AFB00_02420.
Naringenin 7-O-beta-D-glucoside => Naringenin. Naringenin 7-O-beta-D-glucoside + H2O <=> Naringenin + beta-D-Glucose (R13081, EC 3.2.1.21). Catalysed by beta-glucosidase: AFB00_02420.
